Folate biosynthesis in Gardnerella vaginalis ATCC 14018 = JCM 11026
Subsystem of 585528.11 (emmamglass/bacterialvaginosis_interactions), a genome-scale metabolic model of Gardnerella vaginalis ATCC 14018 = JCM 11026. It holds 8 reactions and 5 genes.
The model file names no subsystems; reactions are grouped by the subsystem or pathway that their identifiers have in BiGG, VMH, KEGG or MetaCyc, so a group may be only a fragment of its pathway.
The model names genes by KEGG entries, such as hco:LOKO_02855. These are probably homologs, not this organism's own genes.

reaction | equation | compartment | EC | gene rule | PMID
Aminodeoxychorismate Synthase | Chorismate + L-Glutamine ⇌ ADC + L-Glutamate | cytosol | 2.6.1.85 | hco:LOKO_02855 or rha:RHA1_ro06665 | -
7,8-dihydrofolate synthetase | Dihydropteroate + ATP + L-Glutamate → ADP + Phosphate + H+ + Dihydrofolate | cytosol | 6.3.2.12, 6.3.2.17 | gvg:HMPREF0421_21186 | -
Dihydroneopterin Aldolase | Dihydroneopterin ⇌ Glycolaldehyde + 6-hydroxymethyl dihydropterin | cytosol | 4.1.2.25 | gvg:HMPREF0421_20443 | -
2-amino-4-hydroxy-6-hydroxymethyldihydropteridine diphosphokinase | 6-hydroxymethyl dihydropterin + ATP ⇌ 2-Amino-4-hydroxy-6-hydroxymethyl-7-8-dihydropteridinediphosphate + AMP + 2 H+ | cytosol | 2.7.6.3 | gvg:HMPREF0421_20443 | -
Gtp 8,9-Hydrolase | H2O + GTP → Formamidopyrimidine nucleoside triphosphate + H+ | cytosol | 3.5.4.16 | ful:C4N20_06915 | -
Formamidopyrimidine Nucleoside Triphosphate Amidohydrolase | H2O + Formamidopyrimidine nucleoside triphosphate ⇌ 2,5-Diaminopyrimidine nucleoside triphosphate + Formate + H+ | cytosol | 3.5.4.16 | ful:C4N20_06915 | -
2,5-Diaminopyrimidine Nucleoside Triphosphate Mutase | 2,5-Diaminopyrimidine nucleoside triphosphate ⇌ 2,5-Diamino-6-(5'-triphosphoryl-3',4'-trihydroxy-2'-oxopentyl)- amino-4-oxopyrimidine | cytosol | 3.5.4.16 | ful:C4N20_06915 | -
2-Amino-4-Hydroxy-6-(Erythro-1,2,3-Trihydroxypropyl) Dihydropteridine Triphosphate Hydrolase | 2,5-Diamino-6-(5'-triphosphoryl-3',4'-trihydroxy-2'-oxopentyl)- amino-4-oxopyrimidine → 7,8-Dihydroneopterin 3'-triphosphate + H2O | cytosol | 3.5.4.16 | ful:C4N20_06915 | -

Genes: hco:LOKO_02855, rha:RHA1_ro06665, gvg:HMPREF0421_21186, gvg:HMPREF0421_20443, ful:C4N20_06915